Cardiolipin Biosynthesis CL(i-13:0/i-17:0/i-15:0/a-13:0) (SMP0058669, PW059594)

Organism: Homo sapiens
Category: Disease

Description:
Cardiolipin (CL) is an important component of the inner mitochondrial membrane where it constitutes about 20% of the total lipid composition. It is essential for the optimal function of numerous enzymes that are involved in mitochondrial energy metabolism. (Wikipedia) Cardiolipin biosynthesis occurs mainly in the mitochondria, but there also exists an alternative synthesis route for CDP-diacylglycerol that takes place in the endoplasmic reticulum. This second route may supplement this pathway. All membrane-localized enzymes are coloured dark green in the image. First, dihydroxyacetone phosphate (or glycerone phosphate) from glycolysis is used by the cytosolic enzyme glycerol-3-phosphate dehydrogenase [NAD(+)] to synthesize sn-glycerol 3-phosphate. Second, the mitochondrial outer membrane enzyme glycerol-3-phosphate acyltransferase esterifies an acyl-group to the sn-1 position of sn-glycerol 3-phosphate to form 1-acyl-sn-glycerol 3-phosphate (lysophosphatidic acid or LPA). Third, the enzyme 1-acyl-sn-glycerol-3-phosphate acyltransferase converts LPA into phosphatidic acid (PA or 1,2-diacyl-sn-glycerol 3-phosphate) by esterifying an acyl-group to the sn-2 position of the glycerol backbone. PA is then transferred to the inner mitochondrial membrane to continue cardiolipin synthesis. Fourth, magnesium-dependent phosphatidate cytidylyltransferase catalyzes the conversion of PA into CDP-diacylglycerol. Fifth, CDP-diacylglycerol--glycerol-3-phosphate 3-phosphatidyltransferase synthesizes phosphatidylglycerophosphate (PGP). Sixth, phosphatidylglycerophosphatase and protein-tyrosine phosphatase dephosphorylates PGP to form phosphatidylglycerol (PG). Last, cardiolipin synthase catalyzes the synthesis of cardiolipin by transferring a phosphatidyl group from a second CDP-diacylglycerol to PG. It requires a divalent metal cation cofactor. Newly synthesized cardiolipins undergo remodeling, a process carried out by the enzyme tafazzin. A mutated tafazzin gene disrupts this post-synthetic remodeling and causes Barth syndrome (BTHS), an X-linked human disease (PMID: 16973164). BTHS patients seem to lack acyl specificity and consequently, many potential cardiolipin species can exist (PMID: 16226238).

Proteins:
Phosphatidate cytidylyltransferase 2 (CDS2, O95674); Cardiolipin synthase (CRLS1, Q9UJA2); CDP-diacylglycerol--glycerol-3-phosphate 3-phosphatidyltransferase, mitochondrial (PGS1, Q32NB8); Glycerol-3-phosphate acyltransferase 1, mitochondrial (GPAM, Q9HCL2); Glycerol-3-phosphate dehydrogenase [NAD(+)], cytoplasmic (GPD1, P21695); Phosphatidylglycerophosphatase and protein-tyrosine phosphatase 1 (PTPMT1, Q8WUK0); 1-acyl-sn-glycerol-3-phosphate acyltransferase epsilon (AGPAT5, Q9NUQ2)

Metabolites:
CDP-DG(i-13:0/i-17:0); CDP-DG(i-15:0/a-13:0); CL(i-13:0/i-17:0/i-15:0/a-13:0); Coenzyme A; Cytidine monophosphate; Cytidine triphosphate; Dihydroxyacetone phosphate; Glycerol 3-phosphate; Hydrogen Ion; Isoheptadecanoyl-CoA; Isotridecanoyl-CoA; LPA(i-13:0/0:0); NAD; NADH; PA(i-13:0/i-17:0); PG(i-13:0/i-17:0); PGP(i-13:0/i-17:0); Phosphate; Pyrophosphate; Water

Reactions:
1. NADH + Dihydroxyacetone phosphate + Hydrogen Ion => NAD + Glycerol 3-phosphate; catalyst: Glycerol-3-phosphate dehydrogenase [NAD(+)], cytoplasmic (GPD1)
2. Isotridecanoyl-CoA + Glycerol 3-phosphate => Coenzyme A + LPA(i-13:0/0:0); catalyst: Glycerol-3-phosphate acyltransferase 1, mitochondrial (GPAM)
3. LPA(i-13:0/0:0) + Isoheptadecanoyl-CoA => Coenzyme A + PA(i-13:0/i-17:0); catalyst: 1-acyl-sn-glycerol-3-phosphate acyltransferase epsilon (AGPAT5)
4. Cytidine triphosphate + PA(i-13:0/i-17:0) => CDP-DG(i-13:0/i-17:0) + Pyrophosphate; catalyst: Phosphatidate cytidylyltransferase 2 (CDS2); EC 2.7.7.41
5. CDP-DG(i-13:0/i-17:0) + Glycerol 3-phosphate => Cytidine monophosphate + PGP(i-13:0/i-17:0); catalyst: CDP-diacylglycerol--glycerol-3-phosphate 3-phosphatidyltransferase, mitochondrial (PGS1); EC 2.7.8.5
6. Water + PGP(i-13:0/i-17:0) => PG(i-13:0/i-17:0) + Phosphate; catalyst: Phosphatidylglycerophosphatase and protein-tyrosine phosphatase 1 (PTPMT1)
7. CDP-DG(i-15:0/a-13:0) + PG(i-13:0/i-17:0) => Cytidine monophosphate + CL(i-13:0/i-17:0/i-15:0/a-13:0); catalyst: Cardiolipin synthase (CRLS1)

Linked pathways:
Glycolysis via Dihydroxyacetone phosphate

References:
PMID 16678169, PMID 21173190, PMID 22409430, PMID 18238778, PMID 16460752, PMID 24549054, PMID 7772607, PMID 14702039, PMID 17974005